One subsystem of Path2Models BMID000000141322, a genome-scale metabolic model of Rickettsia australis (strain Cutlack): 10 reactions and 5 genes.
The model assigns no subsystems; reactions are grouped by the KEGG pathway of their KEGG reaction, so a group may be only a fragment of its pathway. Arrows are two-way because the pipeline did not curate directions.

- H(+) + AMP + Holo-[carboxylase] <=> biotinyl-5'-AMP + Apo-[carboxylase] in the intracellular. Biotinyl-5'-AMP:apo-[carboxylase] ligase (AMP-forming) (EC 6.3.4.10, 6.3.4.11, 6.3.4.15, 6.3.4.9), encoded by MC5_04405.
- H(+) + ATP + biotin <=> diphosphate(3-) + biotinyl-5'-AMP in the intracellular. biotin:CoA ligase (AMP-forming) (EC 6.2.1.11, 6.3.4.10, 6.3.4.11, 6.3.4.15, 6.3.4.9), encoded by MC5_04405.
- H(+) + NADPH + 3-Ketoglutaryl-[acp] methyl ester <=> NADP(+) + 3-Hydroxyglutaryl-[acp] methyl ester in the intracellular. 3-hydroxyglutaryl-[acp]-methyl-ester:NADP+ oxidoreductase (EC 1.1.1.100), encoded by MC5_01930.
- H2O + Enoylglutaryl-[acp] methyl ester <=> 3-Hydroxyglutaryl-[acp] methyl ester in the intracellular. 3-hydroxyglutaryl-[acp]-methyl-ester hydro-lyase (EC 4.2.1.59), encoded by MC5_00890.
- H(+) + NADPH + Enoylglutaryl-[acp] methyl ester <=> NADP(+) + Glutaryl-[acp] methyl ester in the intracellular. glutaryl-[acp]-methyl-ester:NADP+ oxidoreductase (EC 1.3.1.10), encoded by MC5_05360.
- CO(2) + holo-[acyl-carrier protein] + 3-Ketopimeloyl-[acp] methyl ester <=> carboxyacetyl-[acyl-carrier protein] + Glutaryl-[acp] methyl ester in the intracellular. glutaryl-[acp]-methyl-ester:malonyl-[acyl-carrier protein] C-acyltransferase (decarboxylating) (EC 2.3.1.179, 2.3.1.41), encoded by MC5_01920.
- CO(2) + holo-[acyl-carrier protein] + 3-Ketoglutaryl-[acp] methyl ester <=> carboxyacetyl-[acyl-carrier protein] + Malonyl-[acp] methyl ester in the intracellular. malonyl-[acyl-carrier protein]-methyl-ester:malonyl-[acyl-carrier protein] C-acyltransferase (EC 2.3.1.179, 2.3.1.41), encoded by MC5_01920.
- H(+) + NADPH + 3-Ketopimeloyl-[acp] methyl ester <=> NADP(+) + 3-Hydroxypimeloyl-[acp] methyl ester in the intracellular. 3-hydroxypimeloyl-[acp]-methyl-ester:NADP+ oxidoreductase (EC 1.1.1.100), encoded by MC5_01930.
- H2O + Enoylpimeloyl-[acp] methyl ester <=> 3-Hydroxypimeloyl-[acp] methyl ester in the intracellular. 3-hydroxypimeloyl-[acp]-methyl-ester hydro-lyase (EC 4.2.1.59), encoded by MC5_00890.
- H(+) + NADPH + Enoylpimeloyl-[acp] methyl ester <=> Pimelyl-[acyl-carrier protein] methyl ester + NADP(+) in the intracellular. pimelyl-[acyl-carrier protein]-methyl-ester:NADP+ oxidoreductase (EC 1.3.1.10), encoded by MC5_05360.

Genes: MC5_04405, MC5_01930, MC5_00890, MC5_05360, MC5_01920

Subsystem: Biotin metabolism